A KEGG organism pathway
Organism: Pseudomonas putida ND6 (Prokaryotes > Bacteria > other Gammaproteobacteria > Pseudomonas)
The steps and any description are KEGG's general ones. This genome's genes are matched to them by orthology.

Reaction sequence 1:
1) Pyruvate => (S)-2-Acetolactate. (S)-2-Acetolactate + CO2 <=> 2 Pyruvate (R00226, EC 2.2.1.6). Catalysed by acetolactate synthase I/II/III large subunit: YSA_02867, YSA_03312, YSA_07391, YSA_08062, YSA_11118; acetolactate synthase I/III small subunit: YSA_03309.
2) (S)-2-Acetolactate <=> 3-Hydroxy-3-methyl-2-oxobutanoic acid (R05071, EC 1.1.1.86). Catalysed by ketol-acid reductoisomerase: YSA_03307.
3) 3-Hydroxy-3-methyl-2-oxobutanoic acid => (R)-2,3-Dihydroxy-3-methylbutanoate. (R)-2,3-Dihydroxy-3-methylbutanoate + NADP+ <=> 3-Hydroxy-3-methyl-2-oxobutanoic acid + NADPH + H+ (R04440, EC 1.1.1.86). Catalysed by ketol-acid reductoisomerase: YSA_03307.
Alternative to steps 2-3: (S)-2-Acetolactate => (R)-2,3-Dihydroxy-3-methylbutanoate. (R)-2,3-Dihydroxy-3-methylbutanoate + NADP+ <=> (S)-2-Acetolactate + NADPH + H+ (R04439, EC 1.1.1.86). Catalysed by ketol-acid reductoisomerase: YSA_03307.
4) (R)-2,3-Dihydroxy-3-methylbutanoate => 3-Methyl-2-oxobutanoic acid. (R)-2,3-Dihydroxy-3-methylbutanoate <=> 3-Methyl-2-oxobutanoic acid + H2O (R04441, EC 4.2.1.9). Catalysed by dihydroxy-acid dehydratase: YSA_04388.
5) 3-Methyl-2-oxobutanoic acid <=> L-Valine. L-Valine + 2-Oxoglutarate <=> 3-Methyl-2-oxobutanoic acid + L-Glutamate (R01214, EC 2.6.1.42). Catalysed by branched-chain amino acid aminotransferase: YSA_00014.
6) New starting compound: 2-Oxobutanoate => (S)-2-Aceto-2-hydroxybutanoate. Pyruvate + 2-Oxobutanoate <=> (S)-2-Aceto-2-hydroxybutanoate + CO2 (R08648, EC 2.2.1.6). Catalysed by acetolactate synthase I/II/III large subunit: YSA_02867, YSA_03312, YSA_07391, YSA_08062, YSA_11118; acetolactate synthase I/III small subunit: YSA_03309.
7) (S)-2-Aceto-2-hydroxybutanoate <=> (R)-3-Hydroxy-3-methyl-2-oxopentanoate (R05069, EC 1.1.1.86). Catalysed by ketol-acid reductoisomerase: YSA_03307.
8) (R)-3-Hydroxy-3-methyl-2-oxopentanoate => (R)-2,3-Dihydroxy-3-methylpentanoate. (R)-2,3-Dihydroxy-3-methylpentanoate + NADP+ <=> (R)-3-Hydroxy-3-methyl-2-oxopentanoate + NADPH + H+ (R05068, EC 1.1.1.86). Catalysed by ketol-acid reductoisomerase: YSA_03307.
9) (R)-2,3-Dihydroxy-3-methylpentanoate => (S)-3-Methyl-2-oxopentanoic acid. (R)-2,3-Dihydroxy-3-methylpentanoate <=> (S)-3-Methyl-2-oxopentanoic acid + H2O (R05070, EC 4.2.1.9). Catalysed by dihydroxy-acid dehydratase: YSA_04388.
10) (S)-3-Methyl-2-oxopentanoic acid <=> L-Isoleucine. L-Isoleucine + 2-Oxoglutarate <=> (S)-3-Methyl-2-oxopentanoic acid + L-Glutamate (R02199, EC 2.6.1.42). Catalysed by branched-chain amino acid aminotransferase: YSA_00014.

Reaction sequence 2:
1) L-Aspartate => 4-Phospho-L-aspartate. ATP + L-Aspartate <=> ADP + 4-Phospho-L-aspartate (R00480, EC 2.7.2.4). Catalysed by aspartate kinase: YSA_07955.
2) 4-Phospho-L-aspartate => L-Aspartate 4-semialdehyde. L-Aspartate 4-semialdehyde + Orthophosphate + NADP+ <=> 4-Phospho-L-aspartate + NADPH + H+ (R02291, EC 1.2.1.11). Catalysed by aspartate-semialdehyde dehydrogenase: YSA_01849.
3) L-Aspartate 4-semialdehyde => (2S,4S)-4-Hydroxy-2,3,4,5-tetrahydrodipicolinate. L-Aspartate 4-semialdehyde + Pyruvate <=> (2S,4S)-4-Hydroxy-2,3,4,5-tetrahydrodipicolinate + H2O (R10147, EC 4.3.3.7). Catalysed by 4-hydroxy-tetrahydrodipicolinate synthase: YSA_00297, YSA_01714, YSA_07560.
4) (2S,4S)-4-Hydroxy-2,3,4,5-tetrahydrodipicolinate => 2,3,4,5-Tetrahydrodipicolinate. 2,3,4,5-Tetrahydrodipicolinate + NAD+ + H2O <=> (2S,4S)-4-Hydroxy-2,3,4,5-tetrahydrodipicolinate + NADH + H+ (R04198, EC 1.17.1.8). Catalysed by 4-hydroxy-tetrahydrodipicolinate reductase: YSA_03417. Alternatively: 2,3,4,5-Tetrahydrodipicolinate + NADP+ + H2O <=> (2S,4S)-4-Hydroxy-2,3,4,5-tetrahydrodipicolinate + NADPH + H+ (R04199, EC 1.17.1.8). Catalysed by 4-hydroxy-tetrahydrodipicolinate reductase: YSA_03417.
5) 2,3,4,5-Tetrahydrodipicolinate => N-Succinyl-2-L-amino-6-oxoheptanedioate. Succinyl-CoA + 2,3,4,5-Tetrahydrodipicolinate + H2O <=> CoA + N-Succinyl-2-L-amino-6-oxoheptanedioate (R04365, EC 2.3.1.117). Catalysed by 2,3,4,5-tetrahydropyridine-2,6-dicarboxylate N-succinyltransferase: YSA_02594.
6) N-Succinyl-2-L-amino-6-oxoheptanedioate => N-Succinyl-LL-2,6-diaminoheptanedioate. N-Succinyl-LL-2,6-diaminoheptanedioate + 2-Oxoglutarate <=> N-Succinyl-2-L-amino-6-oxoheptanedioate + L-Glutamate (R04475, EC 2.6.1.17). Catalysed by acetylornithine/N-succinyldiaminopimelate aminotransferase: YSA_05753; N-succinyldiaminopimelate aminotransferase: YSA_02589.
7) N-Succinyl-LL-2,6-diaminoheptanedioate => LL-2,6-Diaminoheptanedioate. N-Succinyl-LL-2,6-diaminoheptanedioate + H2O <=> Succinate + LL-2,6-Diaminoheptanedioate (R02734, EC 3.5.1.18). Catalysed by succinyl-diaminopimelate desuccinylase: YSA_02604.
8) LL-2,6-Diaminoheptanedioate <=> meso-2,6-Diaminoheptanedioate (R02735, EC 5.1.1.7). Catalysed by diaminopimelate epimerase: YSA_04587, YSA_10112.
9) meso-2,6-Diaminoheptanedioate => L-Lysine. meso-2,6-Diaminoheptanedioate <=> L-Lysine + CO2 (R00451, EC 4.1.1.20). Catalysed by diaminopimelate decarboxylase: YSA_01632, YSA_04585.

Reaction sequence 3 (genes listed for only part of it):
1) L-Aspartate => 4-Phospho-L-aspartate. Reaction R00480 (YSA_07955), as in step 1 of reaction sequence 2.
2) 4-Phospho-L-aspartate => L-Aspartate 4-semialdehyde. Reaction R02291 (YSA_01849), as in step 2 of reaction sequence 2.
3) L-Aspartate 4-semialdehyde => L-Homoserine. L-Homoserine + NAD+ <=> L-Aspartate 4-semialdehyde + NADH + H+ (R01773, EC 1.1.1.3). Catalysed by homoserine dehydrogenase: YSA_02709, YSA_06400. Alternatively: L-Homoserine + NADP+ <=> L-Aspartate 4-semialdehyde + NADPH + H+ (R01775, EC 1.1.1.3). Catalysed by homoserine dehydrogenase: YSA_02709, YSA_06400.
4) L-Homoserine => O-Succinyl-L-homoserine. Succinyl-CoA + L-Homoserine <=> CoA + O-Succinyl-L-homoserine (R01777, EC 2.3.1.46). Catalysed by homoserine O-acetyltransferase/O-succinyltransferase: YSA_04329.
5) O-Succinyl-L-homoserine => L-Cystathionine. O-Succinyl-L-homoserine + L-Cysteine <=> L-Cystathionine + Succinate (R03260, EC 2.5.1.48). Catalysed by cystathionine gamma-synthase: YSA_06392.
6) From the product of step 3: L-Homoserine => O-Phospho-L-homoserine. ATP + L-Homoserine <=> ADP + O-Phospho-L-homoserine (R01771, EC 2.7.1.39). Catalysed by homoserine kinase type II: YSA_05206.
7) O-Phospho-L-homoserine => L-Cystathionine. Reaction R13363. No gene is listed for this step.
8) L-Cystathionine => L-Homocysteine. L-Cystathionine + H2O <=> L-Homocysteine + Ammonia + Pyruvate (R01286, EC 4.4.1.13). Catalysed by cysteine-S-conjugate beta-lyase: YSA_08126.
9) L-Homocysteine => L-Methionine. 5-Methyltetrahydrofolate + L-Homocysteine <=> Tetrahydrofolate + L-Methionine (R00946, EC 2.1.1.13). Catalysed by 5-methyltetrahydrofolate--homocysteine methyltransferase: YSA_01079. Alternatively: 5-Methyltetrahydropteroyltri-L-glutamate + L-Homocysteine <=> Tetrahydropteroyltri-L-glutamate + L-Methionine (R04405, EC 2.1.1.14). Catalysed by 5-methyltetrahydropteroyltriglutamate--homocysteine methyltransferase: YSA_03213, YSA_09702.

Reaction sequence 4:
1) 5-Phospho-alpha-D-ribose 1-diphosphate => 1-(5-Phospho-D-ribosyl)-ATP. 1-(5-Phospho-D-ribosyl)-ATP + Diphosphate <=> ATP + 5-Phospho-alpha-D-ribose 1-diphosphate (R01071, EC 2.4.2.17). Catalysed by ATP phosphoribosyltransferase: YSA_07014; ATP phosphoribosyltransferase regulatory subunit: YSA_03890.
2) 1-(5-Phospho-D-ribosyl)-ATP => Phosphoribosyl-AMP. 1-(5-Phospho-D-ribosyl)-ATP + H2O <=> Phosphoribosyl-AMP + Diphosphate (R04035, EC 3.6.1.31). Catalysed by phosphoribosyl-ATP pyrophosphohydrolase: YSA_04129.
3) Phosphoribosyl-AMP => 5-(5-Phospho-D-ribosylaminoformimino)-1-(5-phosphoribosyl)-imidazole-4-carboxamide. Phosphoribosyl-AMP + H2O <=> 5-(5-Phospho-D-ribosylaminoformimino)-1-(5-phosphoribosyl)-imidazole-4-carboxamide (R04037, EC 3.5.4.19). Catalysed by phosphoribosyl-AMP cyclohydrolase: YSA_04127.
4) 5-(5-Phospho-D-ribosylaminoformimino)-1-(5-phosphoribosyl)-imidazole-4-carboxamide <=> N-(5'-Phospho-D-1'-ribulosylformimino)-5-amino-1-(5''-phospho-D-ribosyl)-4-imidazolecarboxamide (R04640, EC 5.3.1.16). Catalysed by phosphoribosylformimino-5-aminoimidazole carboxamide ribotide isomerase: YSA_05589.
5) N-(5'-Phospho-D-1'-ribulosylformimino)-5-amino-1-(5''-phospho-D-ribosyl)-4-imidazolecarboxamide => D-erythro-1-(Imidazol-4-yl)glycerol 3-phosphate. N-(5'-Phospho-D-1'-ribulosylformimino)-5-amino-1-(5''-phospho-D-ribosyl)-4-imidazolecarboxamide + L-Glutamine <=> D-erythro-1-(Imidazol-4-yl)glycerol 3-phosphate + 1-(5'-Phosphoribosyl)-5-amino-4-imidazolecarboxamide + L-Glutamate (R04558, EC 4.3.2.10). Catalysed by imidazole glycerol-phosphate synthase subunit HisF: YSA_05591; imidazole glycerol-phosphate synthase subunit HisH: YSA_05587.
6) D-erythro-1-(Imidazol-4-yl)glycerol 3-phosphate => 3-(Imidazol-4-yl)-2-oxopropyl phosphate. D-erythro-1-(Imidazol-4-yl)glycerol 3-phosphate <=> 3-(Imidazol-4-yl)-2-oxopropyl phosphate + H2O (R03457, EC 4.2.1.19). Catalysed by imidazoleglycerol-phosphate dehydratase: YSA_05585.
7) 3-(Imidazol-4-yl)-2-oxopropyl phosphate => L-Histidinol phosphate. L-Histidinol phosphate + 2-Oxoglutarate <=> 3-(Imidazol-4-yl)-2-oxopropyl phosphate + L-Glutamate (R03243, EC 2.6.1.9). Catalysed by histidinol-phosphate aminotransferase: YSA_07019.
8) L-Histidinol phosphate => L-Histidinol. L-Histidinol phosphate + H2O <=> L-Histidinol + Orthophosphate (R03013, EC 3.1.3.15). Catalysed by histidinol-phosphatase: YSA_10635; histidinol-phosphatase: YSA_02335, YSA_04423.
9) L-Histidinol => L-Histidinal. L-Histidinol + NAD+ <=> L-Histidinal + NADH + H+ (R03012, EC 1.1.1.23). Catalysed by histidinol dehydrogenase: YSA_07018.
10) L-Histidinal => L-Histidine. L-Histidinal + H2O + NAD+ <=> L-Histidine + NADH + H+ (R01163, EC 1.1.1.23). Catalysed by histidinol dehydrogenase: YSA_07018.

Reaction sequence 5:
1) Phosphoenolpyruvate + D-Erythrose 4-phosphate => 2-Dehydro-3-deoxy-D-arabino-heptonate 7-phosphate. Phosphoenolpyruvate + D-Erythrose 4-phosphate + H2O <=> 2-Dehydro-3-deoxy-D-arabino-heptonate 7-phosphate + Orthophosphate (R01826, EC 2.5.1.54). Catalysed by 3-deoxy-7-phosphoheptulonate synthase: YSA_01181, YSA_02025, YSA_10425.
2) 2-Dehydro-3-deoxy-D-arabino-heptonate 7-phosphate => 3-Dehydroquinate. 2-Dehydro-3-deoxy-D-arabino-heptonate 7-phosphate <=> 3-Dehydroquinate + Orthophosphate (R03083, EC 4.2.3.4). Catalysed by 3-dehydroquinate synthase: YSA_04291.
3) 3-Dehydroquinate => 3-Dehydroshikimate. 3-Dehydroquinate <=> 3-Dehydroshikimate + H2O (R03084, EC 4.2.1.10). Catalysed by 3-dehydroquinate dehydratase II: YSA_01026, YSA_06147, YSA_10236.
4) 3-Dehydroshikimate => Shikimate. Shikimate + NADP+ <=> 3-Dehydroshikimate + NADPH + H+ (R02413, EC 1.1.1.25). Catalysed by shikimate dehydrogenase: YSA_05113, YSA_09349, YSA_10234.
5) Shikimate => Shikimate 3-phosphate. ATP + Shikimate <=> ADP + Shikimate 3-phosphate (R02412, EC 2.7.1.71). Catalysed by shikimate kinase: YSA_04292.
6) Shikimate 3-phosphate => 5-O-(1-Carboxyvinyl)-3-phosphoshikimate. Phosphoenolpyruvate + Shikimate 3-phosphate <=> Orthophosphate + 5-O-(1-Carboxyvinyl)-3-phosphoshikimate (R03460, EC 2.5.1.19). Catalysed by cyclohexadieny/prephenate dehydrogenase / 3-phosphoshikimate 1-carboxyvinyltransferase: YSA_02236.
7) 5-O-(1-Carboxyvinyl)-3-phosphoshikimate => Chorismate. 5-O-(1-Carboxyvinyl)-3-phosphoshikimate <=> Chorismate + Orthophosphate (R01714, EC 4.2.3.5). Catalysed by chorismate synthase: YSA_02092.

Reaction sequence 6:
1) Chorismate => Anthranilate. Chorismate + Ammonia <=> Anthranilate + Pyruvate + H2O (R00985, EC 4.1.3.27). Catalysed by anthranilate synthase component I: YSA_05844; anthranilate synthase component II: YSA_05850. Alternatively: Chorismate + L-Glutamine <=> Anthranilate + Pyruvate + L-Glutamate (R00986, EC 4.1.3.27). Catalysed by anthranilate synthase component I: YSA_05844; anthranilate synthase component II: YSA_05850.
2) Anthranilate => N-(5-Phospho-D-ribosyl)anthranilate. N-(5-Phospho-D-ribosyl)anthranilate + Diphosphate <=> Anthranilate + 5-Phospho-alpha-D-ribose 1-diphosphate (R01073, EC 2.4.2.18). Catalysed by anthranilate phosphoribosyltransferase: YSA_05851.
3) N-(5-Phospho-D-ribosyl)anthranilate <=> 1-(2-Carboxyphenylamino)-1-deoxy-D-ribulose 5-phosphate (R03509, EC 5.3.1.24). Catalysed by phosphoribosylanthranilate isomerase: YSA_01835.
4) 1-(2-Carboxyphenylamino)-1-deoxy-D-ribulose 5-phosphate => Indoleglycerol phosphate. 1-(2-Carboxyphenylamino)-1-deoxy-D-ribulose 5-phosphate <=> Indoleglycerol phosphate + CO2 + H2O (R03508, EC 4.1.1.48). Catalysed by indole-3-glycerol phosphate synthase: YSA_05854.
5) Indoleglycerol phosphate => L-Tryptophan. L-Serine + Indoleglycerol phosphate <=> L-Tryptophan + D-Glyceraldehyde 3-phosphate + H2O (R02722, EC 4.2.1.20). Catalysed by tryptophan synthase alpha chain: YSA_05126; tryptophan synthase beta chain: YSA_05129.

Reaction sequence 7:
1) L-Glutamate => N-Acetyl-L-glutamate. Acetyl-CoA + L-Glutamate <=> CoA + N-Acetyl-L-glutamate (R00259, EC 2.3.1.1). Catalysed by glutamate N-acetyltransferase / amino-acid N-acetyltransferase: YSA_02970; amino-acid N-acetyltransferase: YSA_04499.
2) N-Acetyl-L-glutamate => N-Acetyl-L-glutamate 5-phosphate. ATP + N-Acetyl-L-glutamate <=> ADP + N-Acetyl-L-glutamate 5-phosphate (R02649, EC 2.7.2.8). Catalysed by acetylglutamate kinase: YSA_04818.
3) N-Acetyl-L-glutamate 5-phosphate => N-Acetyl-L-glutamate 5-semialdehyde. N-Acetyl-L-glutamate 5-semialdehyde + Orthophosphate + NADP+ <=> N-Acetyl-L-glutamate 5-phosphate + NADPH + H+ (R03443, EC 1.2.1.38). Catalysed by N-acetyl-gamma-glutamyl-phosphate reductase: YSA_05869, YSA_09550.
4) N-Acetyl-L-glutamate 5-semialdehyde => N-Acetylornithine. N-Acetylornithine + 2-Oxoglutarate <=> N-Acetyl-L-glutamate 5-semialdehyde + L-Glutamate (R02283, EC 2.6.1.11). Catalysed by acetylornithine/N-succinyldiaminopimelate aminotransferase: YSA_05753.
5) N-Acetylornithine => L-Ornithine. N-Acetylornithine + H2O <=> Acetate + L-Ornithine (R00669, EC 3.5.1.16). Catalysed by acetylornithine deacetylase: YSA_00157, YSA_04500. Alternatively: N-Acetylornithine + L-Glutamate <=> L-Ornithine + N-Acetyl-L-glutamate (R02282, EC 2.3.1.35). Catalysed by glutamate N-acetyltransferase / amino-acid N-acetyltransferase: YSA_02970.

Reaction sequence 8:
1) Glycerone phosphate <=> D-Glyceraldehyde 3-phosphate. D-Glyceraldehyde 3-phosphate <=> Glycerone phosphate (R01015, EC 5.3.1.1). Catalysed by triosephosphate isomerase (TIM): YSA_03395.
2) D-Glyceraldehyde 3-phosphate <=> 3-Phospho-D-glyceroyl phosphate. D-Glyceraldehyde 3-phosphate + Orthophosphate + NAD+ <=> 3-Phospho-D-glyceroyl phosphate + NADH + H+ (R01061, EC 1.2.1.12). Catalysed by glyceraldehyde 3-phosphate dehydrogenase (phosphorylating): YSA_01477, YSA_07098.
3) 3-Phospho-D-glyceroyl phosphate <=> 3-Phospho-D-glycerate. ATP + 3-Phospho-D-glycerate <=> ADP + 3-Phospho-D-glyceroyl phosphate (R01512, EC 2.7.2.3). Catalysed by phosphoglycerate kinase: YSA_04022.
4) 3-Phospho-D-glycerate <=> 2-Phospho-D-glycerate. 2-Phospho-D-glycerate <=> 3-Phospho-D-glycerate (R01518, EC 5.4.2.12). Catalysed by 2,3-bisphosphoglycerate-independent phosphoglycerate mutase: YSA_04215, YSA_08821.
5) 2-Phospho-D-glycerate <=> Phosphoenolpyruvate. 2-Phospho-D-glycerate <=> Phosphoenolpyruvate + H2O (R00658, EC 4.2.1.11). Catalysed by enolase 1/2/3: YSA_02547, YSA_08818.
6) Phosphoenolpyruvate => Pyruvate. ATP + Pyruvate <=> ADP + Phosphoenolpyruvate (R00200, EC 2.7.1.40). Catalysed by pyruvate kinase: YSA_02938, YSA_08234, YSA_08814.

Reaction sequence 9:
1) D-Fructose 6-phosphate + D-Glyceraldehyde 3-phosphate <=> D-Erythrose 4-phosphate + D-Xylulose 5-phosphate (R01067, EC 2.2.1.1). Catalysed by transketolase: YSA_04026, YSA_04973, YSA_04975.
2) D-Erythrose 4-phosphate + D-Fructose 6-phosphate <=> Sedoheptulose 7-phosphate + D-Glyceraldehyde 3-phosphate. Sedoheptulose 7-phosphate + D-Glyceraldehyde 3-phosphate <=> D-Erythrose 4-phosphate + D-Fructose 6-phosphate (R08575, EC 2.2.1.2). Catalysed by transaldolase: YSA_01447.
3) Sedoheptulose 7-phosphate + D-Glyceraldehyde 3-phosphate <=> D-Ribose 5-phosphate + D-Xylulose 5-phosphate (R01641, EC 2.2.1.1). Catalysed by transketolase: YSA_04026, YSA_04973, YSA_04975.
4) D-Xylulose 5-phosphate <=> D-Ribulose 5-phosphate. D-Ribulose 5-phosphate <=> D-Xylulose 5-phosphate (R01529, EC 5.1.3.1). Catalysed by ribulose-phosphate 3-epimerase: YSA_05841.
5) D-Ribulose 5-phosphate <=> D-Ribose 5-phosphate. D-Ribose 5-phosphate <=> D-Ribulose 5-phosphate (R01056, EC 5.3.1.6). Catalysed by ribose 5-phosphate isomerase A: YSA_04428.

Reaction sequence 10:
1) 3-Phospho-D-glycerate <=> 3-Phosphonooxypyruvate. 3-Phospho-D-glycerate + NAD+ <=> 3-Phosphonooxypyruvate + NADH + H+ (R01513, EC 1.1.1.95). Catalysed by D-3-phosphoglycerate dehydrogenase / 2-oxoglutarate reductase: YSA_00509, YSA_04440.
2) 3-Phosphonooxypyruvate <=> O-Phospho-L-serine. O-Phospho-L-serine + 2-Oxoglutarate <=> 3-Phosphonooxypyruvate + L-Glutamate (R04173, EC 2.6.1.52). Catalysed by phosphoserine aminotransferase: YSA_02241.
3) O-Phospho-L-serine => L-Serine. O-Phospho-L-serine + H2O <=> L-Serine + Orthophosphate (R00582, EC 3.1.3.3). Catalysed by phosphoserine phosphatase: YSA_03927.

Reaction sequence 11:
1) Chorismate <=> Prephenate (R01715, EC 5.4.99.5). Catalysed by chorismate mutase: YSA_04196; chorismate mutase / prephenate dehydratase: YSA_02238.
2) Prephenate => Phenylpyruvate. Prephenate <=> Phenylpyruvate + H2O + CO2 (R01373, EC 4.2.1.51). Catalysed by chorismate mutase / prephenate dehydratase: YSA_02238.
3) Phenylpyruvate => L-Phenylalanine. L-Phenylalanine + 2-Oxoglutarate <=> Phenylpyruvate + L-Glutamate (R00694, EC 2.6.1.57, 2.6.1.9). Catalysed by histidinol-phosphate aminotransferase: YSA_07019; aromatic-amino-acid transaminase: YSA_00207, YSA_01878.

Reaction sequence 12:
1) Chorismate => Prephenate. Reaction R01715 (YSA_04196, YSA_02238), as in step 1 of reaction sequence 11.
2) Prephenate => L-Arogenate. Oxaloacetate + L-Arogenate <=> L-Aspartate + Prephenate (R01731, EC 2.6.1.57). Catalysed by aromatic-amino-acid transaminase: YSA_00207, YSA_01878.
3) L-Arogenate => L-Tyrosine. L-Arogenate + NAD+ <=> L-Tyrosine + CO2 + NADH + H+ (R00732, EC 1.3.1.43). Catalysed by cyclohexadieny/prephenate dehydrogenase / 3-phosphoshikimate 1-carboxyvinyltransferase: YSA_02236.

Reaction sequence 13:
1) Oxaloacetate + Acetyl-CoA => Citrate. Citrate + CoA <=> Acetyl-CoA + H2O + Oxaloacetate (R00351, EC 2.3.3.1, 2.3.3.5). Catalysed by citrate synthase: YSA_08431; 2-methylcitrate synthase: YSA_01158.
2) Citrate => Isocitrate. Citrate <=> cis-Aconitate + H2O (R01325, EC 4.2.1.3). Catalysed by aconitate hydratase 2 / 2-methylisocitrate dehydratase: YSA_01150; aconitate hydratase A / 2-methylisocitrate dehydratase: YSA_01552. Then: Isocitrate <=> cis-Aconitate + H2O (R01900, EC 4.2.1.3). Catalysed by aconitate hydratase 2 / 2-methylisocitrate dehydratase: YSA_01150; aconitate hydratase A / 2-methylisocitrate dehydratase: YSA_01552. Alternatively: Citrate <=> Isocitrate (R01324, EC 4.2.1.3). Catalysed by aconitate hydratase 2 / 2-methylisocitrate dehydratase: YSA_01150; aconitate hydratase A / 2-methylisocitrate dehydratase: YSA_01552.
3) Isocitrate => 2-Oxoglutarate. Isocitrate + NADP+ <=> Oxalosuccinate + NADPH + H+ (R01899, EC 1.1.1.42). Catalysed by isocitrate dehydrogenase: YSA_08745, YSA_08749. Then: Oxalosuccinate <=> 2-Oxoglutarate + CO2 (R00268, EC 1.1.1.42). Catalysed by isocitrate dehydrogenase: YSA_08745, YSA_08749. Alternatively: Isocitrate + NADP+ <=> 2-Oxoglutarate + CO2 + NADPH + H+ (R00267, EC 1.1.1.42). Catalysed by isocitrate dehydrogenase: YSA_08745, YSA_08749.

Reaction sequence 14:
1) L-Glutamate => L-Glutamyl 5-phosphate. ATP + L-Glutamate <=> ADP + L-Glutamyl 5-phosphate (R00239, EC 2.7.2.11). Catalysed by glutamate 5-kinase: YSA_06450.
2) L-Glutamyl 5-phosphate => L-Glutamate 5-semialdehyde. L-Glutamate 5-semialdehyde + Orthophosphate + NADP+ <=> L-Glutamyl 5-phosphate + NADPH + H+ (R03313, EC 1.2.1.41). Catalysed by glutamate-5-semialdehyde dehydrogenase: YSA_03730.
3) L-Glutamate 5-semialdehyde => (S)-1-Pyrroline-5-carboxylate. L-Glutamate 5-semialdehyde <=> (S)-1-Pyrroline-5-carboxylate + H2O (R03314). Non-enzymatic.
4) (S)-1-Pyrroline-5-carboxylate => L-Proline. L-Proline + NADP+ <=> (S)-1-Pyrroline-5-carboxylate + NADPH + H+ (R01251, EC 1.5.1.2). Catalysed by pyrroline-5-carboxylate reductase: YSA_04327.

Reaction sequence 15:
1) Carbamoyl phosphate + L-Ornithine => L-Citrulline. Carbamoyl phosphate + L-Ornithine <=> Orthophosphate + L-Citrulline (R01398, EC 2.1.3.3). Catalysed by ornithine carbamoyltransferase: YSA_07081, YSA_07234.
2) L-Citrulline + L-Aspartate => N-(L-Arginino)succinate. ATP + L-Citrulline + L-Aspartate <=> AMP + Diphosphate + N-(L-Arginino)succinate (R01954, EC 6.3.4.5). Catalysed by argininosuccinate synthase: YSA_07257.
3) N-(L-Arginino)succinate => L-Arginine + Fumarate. N-(L-Arginino)succinate <=> Fumarate + L-Arginine (R01086, EC 4.3.2.1). Catalysed by argininosuccinate lyase: YSA_05369.

Reaction sequence 16:
1) L-Serine => O-Acetyl-L-serine. L-Serine + Acetyl-CoA <=> O-Acetyl-L-serine + CoA (R00586, EC 2.3.1.30). Catalysed by serine O-acetyltransferase: YSA_05444, YSA_06767, YSA_07294, YSA_10595.
2) O-Acetyl-L-serine + Hydrogen sulfide => L-Cysteine. O-Acetyl-L-serine + Hydrogen sulfide <=> L-Cysteine + Acetate (R00897, EC 2.5.1.47). Catalysed by cysteine synthase: YSA_07758.

Reaction sequence 17:
1) Chorismate => Prephenate. Reaction R01715 (YSA_04196, YSA_02238), as in step 1 of reaction sequence 11.
2) Prephenate => 3-(4-Hydroxyphenyl)pyruvate. Prephenate + NAD+ <=> 3-(4-Hydroxyphenyl)pyruvate + CO2 + NADH + H+ (R01728, EC 1.3.1.12). Catalysed by cyclohexadieny/prephenate dehydrogenase / 3-phosphoshikimate 1-carboxyvinyltransferase: YSA_02236.
3) 3-(4-Hydroxyphenyl)pyruvate => L-Tyrosine. L-Tyrosine + 2-Oxoglutarate <=> 3-(4-Hydroxyphenyl)pyruvate + L-Glutamate (R00734, EC 2.6.1.57, 2.6.1.9). Catalysed by histidinol-phosphate aminotransferase: YSA_07019; aromatic-amino-acid transaminase: YSA_00207, YSA_01878.

Reaction sequence 18 (genes listed for only part of it):
1) Pyruvate => (R)-2-Methylmalate. Reaction R07399. No gene is listed for this step.
2) (R)-2-Methylmalate => 2-Methylmaleate. (R)-2-Methylmalate <=> 2-Methylmaleate + H2O (R03896, EC 4.2.1.35). Catalysed by 3-isopropylmalate/(R)-2-methylmalate dehydratase large subunit: YSA_01854; 3-isopropylmalate/(R)-2-methylmalate dehydratase small subunit: YSA_01853.
3) 2-Methylmaleate => D-erythro-3-Methylmalate. 2-Methylmaleate + H2O <=> D-erythro-3-Methylmalate (R03898, EC 4.2.1.35). Catalysed by 3-isopropylmalate/(R)-2-methylmalate dehydratase large subunit: YSA_01854; 3-isopropylmalate/(R)-2-methylmalate dehydratase small subunit: YSA_01853.
4) D-erythro-3-Methylmalate => 2-Oxobutanoate. 2-Oxobutanoate + CO2 + NADH + H+ <=> D-erythro-3-Methylmalate + NAD+ (R00994, EC 1.1.1.85). Catalysed by 3-isopropylmalate dehydrogenase: YSA_01850.

Further reactions:
N-Acetyl-L-citrulline => L-Citrulline. N-Acetyl-L-citrulline + H2O <=> Acetate + L-Citrulline (R09107, EC 3.5.1.16). Catalysed by acetylornithine deacetylase: YSA_00157, YSA_04500.
L-Threonine => 2-Oxobutanoate. L-Threonine <=> 2-Oxobutanoate + Ammonia (R00996, EC 4.3.1.19). Catalysed by threonine dehydratase: YSA_00602, YSA_04426, YSA_10699, YSA_11276; L-serine/L-threonine ammonia-lyase: YSA_10083.
L-Methionine => S-Adenosyl-L-methionine. Orthophosphate + Diphosphate + S-Adenosyl-L-methionine <=> ATP + L-Methionine + H2O (R00177, EC 2.5.1.6). Catalysed by S-adenosylmethionine synthetase: YSA_04029.
S-Adenosyl-L-homocysteine => S-Ribosyl-L-homocysteine. S-Adenosyl-L-homocysteine + H2O <=> S-Ribosyl-L-homocysteine + Adenine (R00194, EC 3.2.2.9). Catalysed by adenosylhomocysteine nucleosidase: YSA_10735.
L-Cystathionine => L-Cysteine. L-Cystathionine + H2O <=> L-Cysteine + Ammonia + 2-Oxobutanoate (R01001, EC 4.4.1.1). Catalysed by cystathionine gamma-lyase: YSA_07716.
O-Phospho-L-homoserine => L-Threonine. O-Phospho-L-homoserine + H2O <=> L-Threonine + Orthophosphate (R01466, EC 4.2.3.1). Catalysed by threonine synthase: YSA_02707, YSA_06398.
D-Fructose 1,6-bisphosphate <=> D-Glyceraldehyde 3-phosphate. D-Fructose 1,6-bisphosphate <=> Glycerone phosphate + D-Glyceraldehyde 3-phosphate (R01068, EC 4.1.2.13). Catalysed by fructose-bisphosphate aldolase, class II: YSA_04016.
L-Arogenate => L-Phenylalanine. L-Arogenate <=> L-Phenylalanine + H2O + CO2 (R00691, EC 4.2.1.51). Catalysed by chorismate mutase / prephenate dehydratase: YSA_02238.
D-Ribose 5-phosphate => 5-Phospho-alpha-D-ribose 1-diphosphate. ATP + D-Ribose 5-phosphate <=> AMP + 5-Phospho-alpha-D-ribose 1-diphosphate (R01049, EC 2.7.6.1). Catalysed by ribose-phosphate pyrophosphokinase: YSA_06514, YSA_09783.
L-Aspartate 4-semialdehyde => L-2,4-Diaminobutanoate. L-Glutamate + L-Aspartate 4-semialdehyde <=> 2-Oxoglutarate + L-2,4-Diaminobutanoate (R06977, EC 2.6.1.76). Catalysed by diaminobutyrate-2-oxoglutarate transaminase: YSA_08391.
Pyruvate => Oxaloacetate. ATP + Pyruvate + HCO3- <=> ADP + Orthophosphate + Oxaloacetate (R00344, EC 6.4.1.1). Catalysed by pyruvate carboxylase subunit A: YSA_04929; pyruvate carboxylase subunit B: YSA_04928.
3-Methyl-2-oxobutanoic acid => alpha-Isopropylmalate. alpha-Isopropylmalate + CoA <=> Acetyl-CoA + 3-Methyl-2-oxobutanoic acid + H2O (R01213, EC 2.3.3.13). Catalysed by 2-isopropylmalate synthase: YSA_07132.
alpha-Isopropylmalate => (2R,3S)-3-Isopropylmalate. (2R,3S)-3-Isopropylmalate <=> alpha-Isopropylmalate (R10170, EC 4.2.1.33). Catalysed by 3-isopropylmalate/(R)-2-methylmalate dehydratase large subunit: YSA_01854; 3-isopropylmalate/(R)-2-methylmalate dehydratase small subunit: YSA_01853.
(2R,3S)-3-Isopropylmalate => 4-Methyl-2-oxopentanoate. (2R,3S)-3-Isopropylmalate + NAD+ <=> 4-Methyl-2-oxopentanoate + CO2 + NADH + H+ (R10052, EC 1.1.1.85). Catalysed by 3-isopropylmalate dehydrogenase: YSA_01850.
L-Aspartate => L-Asparagine. ATP + L-Aspartate + L-Glutamine + H2O <=> AMP + Diphosphate + L-Asparagine + L-Glutamate (R00578, EC 6.3.5.4). Catalysed by asparagine synthase (glutamine-hydrolysing): YSA_02272.
L-Glutamate => L-Glutamine. ATP + L-Glutamate + Ammonia <=> ADP + Orthophosphate + L-Glutamine (R00253, EC 6.3.1.2). Catalysed by glutamine synthetase: YSA_01420, YSA_04193, YSA_04494, YSA_04498, YSA_04838, YSA_07803, YSA_07998, YSA_10618.
L-Glutamine => L-Glutamate. 2 L-Glutamate + NADP+ <=> L-Glutamine + 2-Oxoglutarate + NADPH + H+ (R00114, EC 1.4.1.13). Catalysed by glutamate synthase (NADPH) large chain: YSA_04284; glutamate synthase (NADPH) small chain: YSA_04280.
L-Threonine <=> Glycine. L-Threonine <=> Glycine + Acetaldehyde (R00751, EC 4.1.2.48). Catalysed by threonine aldolase: YSA_05656.
Glycine <=> L-Serine. 5,10-Methylenetetrahydrofolate + Glycine + H2O <=> Tetrahydrofolate + L-Serine (R00945, EC 2.1.2.1). Catalysed by glycine hydroxymethyltransferase: YSA_05657, YSA_06408.
L-Serine => Pyruvate. L-Serine <=> Pyruvate + Ammonia (R00220, EC 4.3.1.17, 4.3.1.19). Catalysed by L-serine dehydratase: YSA_05598, YSA_07058, YSA_10611; threonine dehydratase: YSA_00602, YSA_04426, YSA_10699, YSA_11276; L-serine/L-threonine ammonia-lyase: YSA_10083.
L-Ornithine => L-Proline. L-Ornithine <=> L-Proline + Ammonia (R00671, EC 4.3.1.12). Catalysed by ornithine cyclodeaminase: YSA_00067.
2-Oxoglutarate <=> L-Glutamate. L-Alanine + 2-Oxoglutarate <=> Pyruvate + L-Glutamate (R00258, EC 2.6.1.2). Catalysed by alanine-synthesizing transaminase: YSA_02012.
(S)-1-Pyrroline-5-carboxylate => L-Proline. L-Proline + NAD+ <=> (S)-1-Pyrroline-5-carboxylate + NADH + H+ (R01248, EC 1.5.1.2). Catalysed by pyrroline-5-carboxylate reductase: YSA_04327.
O-Phospho-L-serine => L-Cysteine. O-Phospho-L-serine + Hydrogen sulfide <=> L-Cysteine + Orthophosphate (R07274, EC 2.5.1.47). Catalysed by cysteine synthase: YSA_07758.
L-Phenylalanine => L-Tyrosine. Tetrahydrobiopterin + L-Phenylalanine + Oxygen <=> Dihydrobiopterin + L-Tyrosine + H2O (R01795, EC 1.14.16.1). Catalysed by phenylalanine-4-hydroxylase: YSA_07921.
O-Acetyl-L-serine => S-Sulfo-L-cysteine. O-Acetyl-L-serine + Thiosulfate <=> S-Sulfo-L-cysteine + Acetate (R03132, EC 2.5.1.144). Catalysed by S-sulfo-L-cysteine synthase (O-acetyl-L-serine-dependent): YSA_02470.
L-Histidinol => L-Histidine. L-Histidinol + 2 NAD+ + H2O <=> L-Histidine + 2 NADH + 2 H+ (R01158, EC 1.1.1.23). Catalysed by histidinol dehydrogenase: YSA_07018.
L-Leucine <=> 4-Methyl-2-oxopentanoate. L-Leucine + 2-Oxoglutarate <=> 4-Methyl-2-oxopentanoate + L-Glutamate (R01090, EC 2.6.1.42). Catalysed by branched-chain amino acid aminotransferase: YSA_00014.

Name of this pathway: Biosynthesis of amino acids - Pseudomonas putida ND6
KEGG pathway ppi01230
Class: Pathway map

This map presents a modular architecture of the biosynthesis pathways of twenty amino acids, which may be viewed as consisting of the core part and its extensions. The core part is the KEGG module for conversion of three-carbon compounds from glyceraldehyde-3P to pyruvate, together with the pathways around serine and glycine. This KEGG module is the most conserved one in the KEGG MODULE database and is found in almost all the completely sequenced genomes. The extensions are the pathways containing the reaction modules RM001, RM033, RM032, and RM002 for biosynthesis of branched-chain amino acids (left) and basic amino acids (bottom), and the pathways for biosynthesis of histidine and aromatic amino acids (top right). It is interesting to note that the so-called essential amino acids that cannot be synthesized in human and other organisms generally appear in these extensions. Furthermore, the bottom extension of basic amino acids appears to be most divergent containing multiple pathways for lysine biosynthesis and multiple gene sets for arginine biosynthesis.

Modules complete in this genome:
Valine/isoleucine biosynthesis, pyruvate => valine / 2-oxobutanoate => isoleucine (M00019)
Serine biosynthesis, glycerate-3P => serine (M00020)
Cysteine biosynthesis, serine => cysteine (M00021)
Shikimate pathway, phosphoenolpyruvate + erythrose-4P => chorismate (M00022)
Tryptophan biosynthesis, chorismate => tryptophan (M00023)
Phenylalanine biosynthesis, chorismate => phenylpyruvate => phenylalanine (M00024)
Histidine biosynthesis, PRPP => histidine (M00026)
Ornithine biosynthesis, glutamate => ornithine (M00028)
Tyrosine biosynthesis, chorismate => arogenate => tyrosine (M00040)
Citrate cycle, first carbon oxidation, oxaloacetate => 2-oxoglutarate (M00010)
Glycolysis, core module involving three-carbon compounds (M00002)
PRPP biosynthesis, ribose-5P => PRPP (M00005)
Pentose phosphate pathway, non-oxidative phase, fructose-6P => ribose-5P (M00007)
Proline biosynthesis, glutamate => proline (M00015)
Lysine biosynthesis, succinyl-DAP pathway, aspartate => lysine (M00016)
Methionine biosynthesis, aspartate => homoserine => methionine (M00017)
Threonine biosynthesis, aspartate => homoserine => threonine (M00018)
Isoleucine biosynthesis, threonine => 2-oxobutanoate => isoleucine (M00570)
Leucine biosynthesis, 2-oxoisovalerate => 2-oxoisocaproate (M00432)
Arginine biosynthesis, ornithine => arginine (M00844)
